Path2Models BMID000000141092: Polyketide sugar unit biosynthesis
Organism: Escherichia coli (strain UTI89 / UPEC)
4 reactions and 14 genes.
The model assigns no subsystems; reactions are grouped by the KEGG pathway of their KEGG reaction, so a group may be only a fragment of its pathway. Arrows are two-way because the pipeline did not curate directions.

reaction | equation | compartment | EC | gene rule | PMID
MNXR19172_i: dTDP-6-deoxy-L-talose:NADP+ 4-oxidoreductase | H(+) + dTDP-4-dehydro-6-deoxy-L-mannose(2-) + NADPH <-> NADP(+) + dTDP-6-deoxy-beta-L-mannose | intracellular | 1.1.1.133, 1.1.1.134 | UTI89_C2311 or MetaCyc_GHPQ_2293_MONOMER | -
MNXR20325_i: dTDP-4-dehydro-6-deoxy-D-glucose 3,5-epimerase | dTDP-4-dehydro-6-deoxy-L-mannose(2-) <-> dTDP-4-dehydro-6-deoxy-alpha-D-glucose | intracellular | 5.1.3.13 | UTI89_C2309 or MetaCyc_GHPQ_2291_MONOMER or MetaCyc_GHPQ_2299_MONOMER | -
MNXR5009_i: dTDPglucose 4,6-hydro-lyase | H2O + dTDP-4-dehydro-6-deoxy-alpha-D-glucose <-> dTDP-alpha-D-glucose | intracellular | 4.2.1.46 | UTI89_C2312 or UTI89_C4344 or MetaCyc_GHPQ_2294_MONOMER or MetaCyc_GHPQ_4303_MONOMER | -
MNXR31449_i: dTTP:alpha-D-glucose-1-phosphate thymidylyltransferase | H(+) + diphosphate(3-) + dTDP-alpha-D-glucose <-> H(+) + dTTP(3-) + alpha-D-glucose 1-phosphate(2-) | intracellular | 2.7.7.24, 2.7.7.33 | UTI89_C2310 or UTI89_C4345 or MetaCyc_GHPQ_2223_MONOMER or MetaCyc_GHPQ_2292_MONOMER or MetaCyc_GHPQ_4304_MONOMER | -

Genes: UTI89_C2311, MetaCyc_GHPQ_2293_MONOMER, UTI89_C2309, MetaCyc_GHPQ_2291_MONOMER, MetaCyc_GHPQ_2299_MONOMER, UTI89_C2312, UTI89_C4344, MetaCyc_GHPQ_2294_MONOMER, MetaCyc_GHPQ_4303_MONOMER, UTI89_C2310, UTI89_C4345, MetaCyc_GHPQ_2223_MONOMER, MetaCyc_GHPQ_2292_MONOMER, MetaCyc_GHPQ_4304_MONOMER